Pathway: Sulfur cycle - Enterococcus montenegrensis
KEGG pathway ems01320
Organism: Enterococcus montenegrensis (Prokaryotes > Bacteria > Bacilli > Enterococcus)
Genes are placed on KEGG's reference pathway by orthology. The organism may not use every step.
Only part of this genome's gene assignments is listed here.
Class: Pathway map

Sulfur is one of the six most common chemical elements CHNOPS that constitute living organisms. This map shows a biogeochemical cycle of sulfur compounds and how different microorganisms are responsible for chemical transformations under different environments including atmospheric, hydrospheric and lithospheric environments. Details of chemical reactions and responsible enzymes are shown in map00920 for Sulfur metabolism. Here chemical transformations are represented by KEGG modules, including sulfur reduction from elemental sulfur to hydrogen sulfide by sulfur-reducing bacteria and archaea, sulfide oxidation from hydrogen sulfide to elemental sulfur by sulfur-oxidizing phototrophs, sulfur oxidataion from thiosulfate to sulfate by sulfur-oxidizing chemotrophs, dissimilatory sulfate reduction by sulfate-reducing bacteria and archaea, and assimilatory sulfate reduction by both prokaryotes and eukaryotes excluding animals.

## Reactions
Hydrogen sulfide => L-Cysteine. O-Acetyl-L-serine + Hydrogen sulfide <=> L-Cysteine + Acetate (R00897, EC 2.5.1.47). Catalysed by cysteine synthase: P3T75_02465, cysK (P3T75_06635).

## Modules complete in this genome
Cysteine biosynthesis, serine => cysteine (M00021)
